One subsystem of Methanosarcina_acetivorans_C2A (FreilichLab/Supplementary_methanogenesis), a genome-scale metabolic model of Methanosarcina acetivorans C2A: 7 reactions and 4 genes.
The model file names no subsystems; reactions are grouped by the subsystem or pathway that their identifiers have in BiGG, VMH, KEGG or MetaCyc, so a group may be only a fragment of its pathway.

- 3 PPi + all-trans-Hexaprenyl diphosphate + 3 H+ => 3 Isopentenyldiphosphate + Farnesyldiphosphate in the cytosol. Hexaprenyl-pyrophosphate-synthase (EC 2.5.1.83), no gene assigned.
- Isopentenyldiphosphate + Geranyldiphosphate <=> PPi + Farnesyldiphosphate + H+ in the cytosol. Geranyl-diphosphate:isopentenyl-diphosphate geranyltrans-transferase (EC 2.5.1.10), encoded by MMP0045.
- Isopentenyldiphosphate + Farnesyldiphosphate => PPi + Geranylgeranyl diphosphate + H+ in the cytosol. trans,trans-Farnesyl-diphosphate:isopentenyl-diphosphate (EC 2.5.1.29), encoded by MMP0045.
- Isopentenyldiphosphate <=> DMAPP in the cytosol. Isopentenyl-diphosphate delta3-delta2-isomerase (EC 5.3.3.2), encoded by MMP0043.
- Isopentenyldiphosphate + DMAPP <=> PPi + Geranyldiphosphate + H+ in the cytosol. Dimethylallyl-diphosphate:isopentenyl-diphosphate (EC 2.5.1.1), encoded by MMP0045.
- HMG-CoA + 2 H+ + 2 NADPH => CoA + Mevalonic acid + 2 NADP in the cytosol. (R)-Mevalonate:NADP+ oxidoreductase (CoA acylating) (EC 1.1.1.34), encoded by MMP0087.
- Mevalonic acid + ATP <=> 5-phosphomevalonate + ADP + H+ in the cytosol. ATP:(R)-mevalonate 5-phosphotransferase (EC 2.7.1.36), encoded by MMP1335.

Genes: MMP0087, MMP0045, MMP0043, MMP1335

Subsystem: Terpenoid backbone biosynthesis